De Novo Triacylglycerol Biosynthesis TG(18:4(6Z,9Z,12Z,15Z)/22:2(13Z,16Z)/20:5(5Z,8Z,11Z,14Z,17Z)) (SMP0025860, PW026735)

Organism: Homo sapiens
Category: Metabolic

Summary:
A triglyceride (TG, triacylglycerol, TAG, or triacylglyceride) is an ester derived from glycerol and three fatty acids. Triglycerides are the main constituents of body fat in humans and other animals, as well as vegetable fat. They are also present in the blood to enable the bidirectional transference of adipose fat and blood glucose from the liver, and are a major component of human skin oils. (Wikipedia) De novo biosynthesis of triglycerides is also known as the phosphatidic acid pathway, and it is mainly associated with the liver and adipose tissue. All membrane-localized enzymes are coloured dark green in the image. First, dihydroxyacetone phosphate (or glycerone phosphate) from glycolysis is used by the cytosolic enzyme glycerol-3-phosphate dehydrogenase [NAD(+)] to synthesize sn-glycerol 3-phosphate. Second, the mitochondrial outer membrane enzyme glycerol-3-phosphate acyltransferase esterifies an acyl-group to the sn-1 position of sn-glycerol 3-phosphate to form 1-acyl-sn-glycerol 3-phosphate (lysophosphatidic acid or LPA). The next three steps are localized to the endoplasmic reticulum membrane. The enzyme 1-acyl-sn-glycerol-3-phosphate acyltransferase converts LPA into phosphatidic acid (1,2-diacyl-sn-glycerol 3-phosphate) by esterifying an acyl-group to the sn-2 position of the glycerol backbone. Next, magnesium-dependent phosphatidate phosphatase catalyzes the conversion of phosphatidic acid into diacylglycerol. Last, the enzyme diacylglycerol O-acyltransferase synthesizes triacylglycerol from diacylglycerol and a fatty acyl-CoA.

Reactions:
1. NADH + Dihydroxyacetone phosphate + Hydrogen Ion => NAD + Glycerol 3-phosphate; enzyme: Glycerol-3-phosphate dehydrogenase [NAD(+)], cytoplasmic (GPD1)
2. Glycerol 3-phosphate + Stearidonoyl-CoA => Coenzyme A + LPA(18:4(6Z,9Z,12Z,15Z)/0:0); enzyme: Glycerol-3-phosphate acyltransferase 1, mitochondrial (GPAM)
3. LPA(18:4(6Z,9Z,12Z,15Z)/0:0) + Docosadienoyl-CoA => Coenzyme A + PA(18:4(6Z,9Z,12Z,15Z)/22:2(13Z,16Z)); enzyme: 1-acyl-sn-glycerol-3-phosphate acyltransferase alpha (AGPAT1)
4. Water + PA(18:4(6Z,9Z,12Z,15Z)/22:2(13Z,16Z)) => DG(18:4(6Z,9Z,12Z,15Z)/22:2(13Z,16Z)/0:0) + Phosphate; enzyme: Phosphatidate phosphatase LPIN1 (LPIN1)
5. DG(18:4(6Z,9Z,12Z,15Z)/22:2(13Z,16Z)/0:0) + Eicosapentaenoyl-CoA => Coenzyme A + TG(18:4(6Z,9Z,12Z,15Z)/22:2(13Z,16Z)/20:5(5Z,8Z,11Z,14Z,17Z)); enzyme: Diacylglycerol O-acyltransferase 1 (DGAT1)

Linked pathways:
Glycolysis via Dihydroxyacetone phosphate

Proteins:
Glycerol-3-phosphate acyltransferase 1, mitochondrial (GPAM, Q9HCL2); Glycerol-3-phosphate dehydrogenase [NAD(+)], cytoplasmic (GPD1, P21695); 1-acyl-sn-glycerol-3-phosphate acyltransferase alpha (AGPAT1, Q99943); Diacylglycerol O-acyltransferase 1 (DGAT1, O75907); Phosphatidate phosphatase LPIN1 (LPIN1, Q14693)

Metabolites:
Coenzyme A; DG(18:4(6Z,9Z,12Z,15Z)/22:2(13Z,16Z)/0:0); Dihydroxyacetone phosphate; Docosadienoyl-CoA; Eicosapentaenoyl-CoA; Glycerol 3-phosphate; Hydrogen Ion; LPA(18:4(6Z,9Z,12Z,15Z)/0:0); NAD; NADH; PA(18:4(6Z,9Z,12Z,15Z)/22:2(13Z,16Z)); Phosphate; Stearidonoyl-CoA; TG(18:4(6Z,9Z,12Z,15Z)/22:2(13Z,16Z)/20:5(5Z,8Z,11Z,14Z,17Z)); Water

References:
PMID 18238778, PMID 21873652, PMID 16214399, PMID 8944226, PMID 24549054, PMID 7772607, PMID 14702039, PMID 17974005